One subsystem of SRR9219854.asm1 (Gibbons-Lab/2021_microbiome_course_data), a genome-scale metabolic model of an organism or community that the file does not name: 6 reactions and 6 genes.
The model file names no subsystems; reactions are grouped by the subsystem or pathway that their identifiers have in BiGG, VMH, KEGG or MetaCyc, so a group may be only a fragment of its pathway.

reaction | equation | compartment | EC | gene rule | PMID
Deamino-NAD+ nucleotidohydrolase | Deamino-NAD+ + H2O -> AMP + 2 H+ + Nicotinate D-ribonucleotide | cytosol | 3.6.1.22, 3.6.1.9 | k141_225_18 | -
5'-nucleotidase | H2O + Nicotinate D-ribonucleotide -> Nicotinate D-ribonucleoside + Phosphate | cytosol | 3.1.3.-, 3.1.3.5 | k141_166_16 or k141_70_18 | -
Nicotinate-mononucleotide adenylyltransferase | ATP + Deamino-NAD+ + L-Glutamine + H2O -> AMP + L-Glutamate + H+ + NAD+ + Diphosphate | cytosol | 6.3.5.1 | k141_211_57 | -
Nicotinamide ribonucleotide phosphohydrolase | H2O + NMN -> Phosphate + N Ribosylnicotinamide | cytosol | 3.1.3.-, 3.1.3.5 | k141_166_16 or k141_70_18 | -
Purine nucleoside phosphorylase | Phosphate + N Ribosylnicotinamide <-> H+ + Nicotinamide + Alpha-D-Ribose 1-phosphate | cytosol | 2.4.2.1 | k141_157_49 or k141_67_12 | -
Nucleotide phosphatase | H+ + Nicotinate + Alpha-D-Ribose 1-phosphate -> Nicotinate D-ribonucleoside + Phosphate | cytosol | 2.4.2.1 | k141_67_12 | -

Subsystem: NAD Metabolism